One subsystem of Rpom_05 (C-CoMP-STC/rpom-fba), a genome-scale metabolic model of an organism or community that the file does not name: 5 reactions and 6 genes.

1. L-Histidine ammonia-lyase, EC 4.3.1.3
   L-histidine => urocanate + ammonium  (cytosol)
   Genes: hutH [SPO2192]

2. 4,5-Dihydro-4-oxo-5-imidazolepropanoate hydro-lyase, EC 4.2.1.49
   urocanate + H2O => 4-imidazolone-5-propanoate  (cytosol)
   Genes: SPO2193

3. 4-imidazolone-5-propanoate amidohydrolase, EC 3.5.2.7
   4-imidazolone-5-propanoate + H2O => N-formimino-L-glutamate  (cytosol)
   Genes: hutI [SPO2191]

4. N-formimidoyl-L-glutamate iminohydrolase, EC 3.5.3.13
   N-formimino-L-glutamate + H2O => N-formyl-L-glutamate + ammonium  (cytosol)
   Genes: SPO2194

5. N-formyl-L-glutamate amidohydrolase, EC 3.5.1.68
   N-formyl-L-glutamate + H2O => formate + L-glutamate  (cytosol)
   Genes: SPO1827 or hutG [SPO2192a]

Subsystem: ['PWY-5028']